Mycoplasma_pneumoniae_M129_SEED_model (dengxiao01/model_contorl): genome-scale metabolic model of Mycoplasmoides pneumoniae M129
File seed_Seed272634_1.COBRA-sbml3.xml in the GitHub repository dengxiao01/model_contorl.
Description: Mycoplasma_pneumoniae_M129_SEED_model
Processed Date: 2022/02/09
Organism: Mycoplasma pneumoniae (strain ATCC 29342 / M129) (Strain: ATCC 29342 / M129)
Lineage: Bacteria, Tenericutes, Mollicutes, Mycoplasmataceae, Mycoplasma

The model has 435 reactions, 455 metabolites and 107 genes. Metabolites by compartment: cytoplasm 401, extracellular region 54.
The model file names no subsystems; reactions are grouped by the subsystem or pathway that their identifiers have in BiGG, VMH, KEGG or MetaCyc, so a group may be only a fragment of its pathway.

Subsystems (reactions, genes):
- Reactions with no subsystem: 154, 10
- Transport: 37, 5
- Nucleotide Salvage Pathway: 31, 15
- Exchange and demand reactions: 20, 0
- Transport, extracellular: 19, 1
- Glycolysis / Gluconeogenesis: 13, 11
- Transport, Outer Membrane Porin: 8, 0
- Purine metabolism: 8, 6
- Alternate Carbon Metabolism: 7, 5
- Transport, Mitochondrial: 7, 1
- Cofactor and Prosthetic Group Biosynthesis: 7, 8
- Pentose phosphate pathway: 7, 7
- Amino Acid Metabolism: 7, 3
- Glycerophospholipid metabolism: 6, 6
- Pyrimidine metabolism: 6, 6
- Pyruvate metabolism: 4, 3
- Folate Metabolism: 4, 3
- Transport, Inner Membrane: 3, 2
- Valine, leucine, and isoleucine metabolism: 3, 0
- Cell Envelope Biosynthesis: 3, 1
- Oxidative Phosphorylation: 3, 9
- NAD Metabolism: 3, 2
- Nucleotide Metabolism: 3, 2
- Intracellular demand: 2, 0
- Arginine and proline metabolism: 2, 4
- Transport, chloroplast: 2, 0
- Vitamin B6 metabolism: 2, 0
- Transport, mitochondria: 2, 0
- Aminosugars metabolism: 2, 1
- Amino sugar and nucleotide sugar metabolism: 2, 0
- Nicotinate and nicotinamide metabolism: 2, 1
- Valine, leucine and isoleucine degradation: 2, 0
- Propanoate metabolism: 2, 2
- Cysteine Metabolism: 2, 3
- Riboflavin metabolism: 2, 1
- Glutamate metabolism;Nitrogen metabolism: 1, 0
- Lipid Metabolism: 1, 2
- Nitrogen metabolism: 1, 0
- Transport, Golgi Apparatus: 1, 2
- Nucleotides and nucleic acids: 1, 1
- Glycolysis/Gluconeogensis/Butanoate metabolism: 1, 2
- Glycolysis/Gluconeogenesis/Entner-Doudoroff pathway: 1, 1
- Transport, Outer Membrane: 1, 0
- Transport, Endoplasmic Reticular: 1, 0
- Nucleotides: 1, 1
- Intracellular source/sink: 1, 0
- Inorganic Ion Transport and Metabolism: 1, 0
- Carbon fixation in photosynthetic organisms: 1, 1
- Lysine biosynthesis: 1, 0
- superpathway of phospholipid biosynthesis I (bacteria): 1, 2
- Purine catabolism: 1, 0
- Porphyrin and chlorophyll metabolism: 1, 1
- Lipoic acid metabolism: 1, 1
- Fatty acid biosynthesis: 1, 0
- Cysteine and methionine metabolism: 1, 1
- Galactose metabolism: 1, 1
- Tropane, piperidine and pyridine alkaloid biosynthesis: 1, 0
- poly(ribitol phosphate) wall teichoic acid biosynthesis I (B. subtilis): 1, 0
- Pentose and glucuronate interconversions: 1, 1
- Cell wall biosynthesis: 1, 0
- Nucleotide sugar metabolism: 1, 1
- enterobacterial common antigen biosynthesis: 1, 0
- Pantothenate and CoA biosynthesis: 1, 1
- Biomass and maintenance functions: 1, 0
- Nucleotide metabolism: Purine metabolism: 1, 1
- Methane metabolism: 1, 1
- One carbon pool by folate: 1, 1
- Teichoic acid biosynthesis: 1, 0
- Proline Metabolism: 1, 0
- Glycine and Serine Metabolism: 1, 1
- Purine and Pyrimidine Biosynthesis: 1, 1
- Methionine Metabolism: 1, 1
- Biosynthesis of steroids: 1, 1
- Translation: 1, 3
- Histidine metabolism: 1, 1
- Fatty acid activation: 1, 0
- Membrane Lipid Metabolism: 1, 0
- Fructose and mannose metabolism: 1, 1
- Transport, Lysosomal: 1, 0
- Alanine and Aspartate Metabolism: 1, 0
- Threonine and Lysine Metabolism: 1, 0
- Lysine metabolism: 1, 0
- Alternate Carbon and Nitrogen source, Nucleotide Metabolism: 1, 0